One subsystem of Model Exported from COBRA Toolbox (emilpaulitz/PCM), a genome-scale metabolic model of an organism or community that the file does not name: 10 reactions and 5 genes.

- O2, oxygen + 3-(4-Hydroxyphenyl)pyruvate => Homogentisate + CO2, carbon dioxide in the chloroplast. 4-hydroxyphenylpyruvate:oxygen oxidoreductase (hydroxylating,decarboxylating); 1.13.11.27, encoded by At1g06570.
- Homogentisate + [PR010401] Phytyl_diphosphate => Diphosphate, Pyrophosphate + 2-Methyl-6-phytylquinol + CO2, carbon dioxide in the chloroplast. phytyl-diphosphate:homogentisate phytyltransferase (decarboxylating), encoded by ATAre_1_2G18540. Imported from aragem model, gpr from Uniprot
- 2-Methyl-6-phytylquinol + S-Adenosylmethionine => H+, proton + 2,3-Dimethyl-5-phytylquinol + Adenosylhomocysteine in the chloroplast. S-adenosyl-L-methionine:2-methyl-6-phytyl-1,4-benzoquinol C3-methyltransferase, encoded by ATAre_1_3G58030.
- H+, proton + 2,3-Dimethyl-5-phytylquinol + Adenosylhomocysteine => 2-Methyl-6-phytylquinol + S-Adenosylmethionine in the chloroplast. S-adenosyl-L-methionine:2-methyl-6-phytyl-1,4-benzoquinol C3-methyltransferase (reversible), encoded by ATAre_1_3G58030.
- 2-Methyl-6-phytylquinol => delta-Tocopherol in the chloroplast. delta-tocopherol lyase (decyclizing), encoded by ATAre_1_4G39400.
- delta-Tocopherol => 2-Methyl-6-phytylquinol in the chloroplast. delta-tocopherol lyase (decyclizing) (reversible), encoded by ATAre_1_4G39400.
- delta-Tocopherol + S-Adenosylmethionine => H+, proton + beta-Tocopherol + Adenosylhomocysteine in the chloroplast. S-adenosyl-L-methionine:delta-tocopherol 5-O-methyltransferase, encoded by ATAre_1_1G56910. Imported from aragem model, gpr from Uniprot
- gamma-Tocopherol + S-Adenosylmethionine => H+, proton + alpha-Tocopherol + Adenosylhomocysteine in the chloroplast. S-adenosyl-L-methionine:gamma-tocopherol 5-O-methyltransferase, encoded by ATAre_1_1G56910. Imported from aragem model, gpr from Uniprot
- 2,3-Dimethyl-5-phytylquinol => gamma-Tocopherol in the chloroplast. gamma-tocopherol lyase (decyclizing), encoded by ATAre_1_4G39400.
- gamma-Tocopherol => 2,3-Dimethyl-5-phytylquinol in the chloroplast. gamma-tocopherol lyase (decyclizing) (reversible), encoded by ATAre_1_4G39400.

Genes: At1g06570, ATAre_1_1G56910, ATAre_1_2G18540, ATAre_1_3G58030, ATAre_1_4G39400

Subsystem: MetaCyc:vitamin E biosynthesis (tocopherols)